blankName (saracardoso/Metabolic_Models): Tyrosine metabolism
Organism: Homo sapiens
53 reactions and 40 genes.

- H+ + phenylalanine -> CO2 + phenethylamine in the cytosol. MAR04681 (EC 4.1.1.28), encoded by DDC. KEGG R00699; MetaNetX MNXR102650.
- H2O + O2 + phenethylamine -> H+ + H2O2 + NH3 + phenylacetaldehyde in the cytosol. MAR04682 (EC 1.4.3.4, 1.4.3.21), encoded by AOC1 or MAOB or AOC3 or AOC2 or MAOA. KEGG R02613; MetaNetX MNXR102461.
- H2O + NAD+ + phenylacetaldehyde -> 2 H+ + NADH + phenylacetate in the cytosol. MAR04683 (EC 1.2.1.5, 1.2.1.39), encoded by ALDH3B1 or ALDH3A1 or ALDH3B2 or ALDH1A3. PMID 15230339. KEGG R02536; MetaNetX MNXR95743. Closed in the default model.
- 2 H+ + NADPH + phenylacetate <-> H2O + NADP+ + phenylacetaldehyde in the cytosol. MAR04686 (EC 1.2.1.5), encoded by ALDH3B1 or ALDH3A1 or ALDH3B2 or ALDH1A3. PMID 17379813, 18621017. KEGG R02537; MetaNetX MNXR95742.
- H+ + NADPH + O2 + phenethylamine -> H2O + NADP+ + tyramine in the cytosol. Formation of Tyraminium, no gene assigned. PMID 23683503.
- PAPS + tyramine -> H+ + PAP + tyramine-O-sulfate in the cytosol. MAR08535 (EC 2.8.2.1), encoded by SULT1A1 or SULT1A2 or SULT1A4 or SULT1A3. MetaNetX MNXR104984. Closed in the default model.
- H+ + NADPH + O2 + tyramine -> dopamine + H2O + NADP+ in the cytosol. Formation of Dopamine, no gene assigned. PMID 23683503. Closed in the default model.
- dopamine + PAPS -> dopamine-3-O-sulfate + H+ + PAP in the cytosol. MAR07689 (EC 2.8.2.1), encoded by SULT1A1 or SULT1A2 or SULT1A4 or SULT1A3. MetaNetX MNXR97755.
- dopamine + PAPS -> H+ + PAP + Dopamine 4-O-Sulphate in the cytosol. Dopamine 4-O-Sulfotransferase (EC 2.8.2.1), encoded by SULT1A1 or SULT1A3. PMID 23683503.
- dopamine + UDP-glucuronate -> H+ + UDP + Dopamine-4-O-Glucuronide in the cytosol. Dopamine 4-O-Glucuronidation (EC 2.4.1.17), encoded by (CHPF and CHSY1) or CSGALNACT1 or CSGALNACT2 or CHSY3. PMID 19116261. Closed in the default model.
- dopamine + UDP-glucuronate -> H+ + UDP + Dopamine-3-O-Glucuronide in the cytosol. Dopamine 3-O-Glucuronidation (EC 2.4.1.17), encoded by (CHPF and CHSY1) or CSGALNACT1 or CSGALNACT2 or CHSY3. PMID 23683503. Closed in the default model.
- 2 dopamine + O2 -> 2 dopamine-O-quinone + 2 H2O in the cytosol. Tyrosinase: Dopamine Oxidation (EC 1.14.18.1), encoded by TYR. PMID 10563835.
- cysteine + dopamine-O-quinone -> 5-S-Cysteinyldopamine in the cytosol. Dopamine-O-Quinone Cysteine Addition, no gene assigned. PMID 9952424. Closed in the default model.
- homogentisate + NADPH + O2 -> CO2 + gentisate aldehyde + H2O + NADP+ in the cytosol. MAR04702 (EC 4.1.1.-), no gene assigned. KEGG R02518; MetaNetX MNXR107561.
- gentisate aldehyde + H2O + NAD+ -> 2,5-dihydroxybenzoate + 2 H+ + NADH in the cytosol. MAR04703 (EC 1.2.1.29), encoded by AOX1. PMID 11569919, 16143537. KEGG R02655; MetaNetX MNXR105348. Closed in the default model.
- gentisate aldehyde + H2O + O2 -> 2,5-dihydroxybenzoate + H+ + H2O2 in the cytosol. MAR04704 (EC 1.2.3.1), encoded by AOX1. PMID 11569919, 16143537. KEGG R02657; MetaNetX MNXR105349.
- H+ + NADPH + O2 -> H2O2 + NADP+ in the cytosol. MAR07701 (EC 1.11.1.-, 1.6.3.1), encoded by DUOX1 or DUOX2. Rhea 11261, 11260; KEGG R07172; MetaNetX MNXR100492. Closed in the default model.
- noradrenaline + PAPS -> H+ + norepinephrine sulfate + PAP in the cytosol. MAR08094, encoded by SULT1A3. MetaNetX MNXR102016.
- H2O + methylamine + O2 -> formaldehyde + H+ + H2O2 + NH3 in the cytosol. MAR08529 (EC 1.4.3.6, 1.4.3.21, 1.4.3.22), encoded by AOC1 or AOC3 or AOC2. KEGG R06154; MetaNetX MNXR101406. Closed in the default model.
- formaldehyde + GSH <-> hydroxymethylglutathione in the cytosol. MAR03935 (EC 4.4.1.22), encoded by HMGCL. KEGG R06982; MetaNetX MNXR105462, MNXR99239.
- formaldehyde + GSH + NAD+ -> formylglutathione + H+ + NADH in the cytosol. MAR08530 (EC 1.1.1.1), encoded by ADHFE1 or ADH6 or ADH1A or ADH7 or ADH1B or ADH5 or ADH4 or ADH1C. MetaNetX MNXR99238. Closed in the default model.
- PAPS + triiodothyronine -> 3,5,3-triiodothyronine-4-sulfate + H+ + PAP in the cytosol. MAR08534 (EC 2.8.2.1), encoded by SULT1A1 or SULT1A2 or SULT1A4 or SULT1A3. MetaNetX MNXR104937. Closed in the default model.
- O2 + tetrahydrobiopterin + tyrosine -> 4alpha-hydroxytetrahydrobiopterin + L-dopa in the cytosol. MAR08537 (EC 1.14.16.2), encoded by TH. KEGG R07212; MetaNetX MNXR104986. Closed in the default model.
- 2 L-dopa + O2 -> 2 H2O + 2 L-dopaquinone in the cytosol. MAR08542 (EC 1.14.18.1), encoded by TYR. Rhea 34288, 34287; KEGG R00045; MetaNetX MNXR104992.
- O2 + 2 tyrosine -> 2 L-dopa in the cytosol. MAR08541 (EC 1.14.18.1), encoded by TYR. KEGG R00031; MetaNetX MNXR104991. Closed in the default model.
- H2O + methylamine + O2 -> formaldehyde + H2O2 + NH4+ in the cytosol. Methylamine Oxidase (EC 1.4.3.6), encoded by AOC1 or AOC3 or AOC2. PMID 11136547, 14715500, 9131641. Rhea 59421, 59420; MetaNetX MNXR101406. Closed in the default model.
- acetyl-CoA + tyrosine -> CoA + H+ + N-Acetyl-Tyrosine in the mitochondria. Acetylation of Tyrosine (EC 2.3.1.1), no gene assigned. PMID 7705801, 2507878, 11005799. Closed in the default model.
- fumarylacetoacetate + H+ + NADH -> NAD+ + Succinyl-Acetoacetate in the cytosol. Alternative Route for Formation of Succinylacetone, from Fumarylacetoacetate, no gene assigned. PMID 270706, 8790725, 12052898, 16448836, 7246125, 8776026.
- H+ + Succinyl-Acetoacetate -> CO2 + Succinylacetone in the cytosol. Alternative Route for Formation of Succinylacetone, from Succinyl-Acetoacetate, no gene assigned. PMID 270706, 8790725, 12052898, 16448836, 7246125, 8776026.
- 4-maleylacetoacetate + H+ + NADH -> NAD+ + Succinyl-Acetoacetate in the cytosol. Alternative Route for Formation of Succinylacetone, from Maleylacetoacetate, no gene assigned. PMID 270706, 8790725, 12052898, 16448836, 7246125, 8776026. Closed in the default model.
- 3-O-methyldopa + AKG -> glutamate + Vanilpyruvic Acid in the cytosol. Formation of Vanilpyruvic Acid from Vanilalanine (EC 2.6.1.2), encoded by GPT2 or GPT. Closed in the default model.
- H+ + NADH + Vanilpyruvic Acid -> NAD+ + Vanil-Lactate in the cytosol. Formation of Vanil-Lactate, no gene assigned. Closed in the default model.
- acetyl-CoA + 3-O-methyldopa -> CoA + H+ + N-Acetylvanilalanine in the mitochondria. Acetylation of 3-Methoxy-Tyrosine, no gene assigned. Closed in the default model.
- 3,4-dihydroxyphenylacetaldehyde + H+ + NADPH -> NADP+ + 3,4-Dihydroxyphenylethanol in the cytosol. 3, 4-Dihydroxyphenylethanol:NADP+ Reductase (EC 1.1.1.2), encoded by AKR1A1. PMID 10797558.
- H2O + 5-S-glutathionyl-L-dopa -> glutamate + 5-S-Cysteinylglycine Dopa in the extracellular. Gamma-Glutamyltransferase (EC 2.3.2.2), encoded by GGT5. PMID 9195564. Closed in the default model.
- H2O + 5-S-Cysteinylglycine Dopa -> glycine + 5-S-cysteinyldopa in the extracellular. Cysteinylglycine Dipeptidase, no gene assigned. PMID 9195564. Closed in the default model.
- H2O + NAD+ + phenylacetaldehyde -> 2 H+ + NADH + phenylacetate in the mitochondria. MAR04685 (EC 1.2.1.5, 1.2.1.39), encoded by ALDH3B1 or ALDH3A1 or ALDH3B2 or ALDH1A3. PMID 15230339. KEGG R02536; MetaNetX MNXR95743. Closed in the default model.
- 2 H+ + NADPH + phenylacetate -> H2O + NADP+ + phenylacetaldehyde in the mitochondria. MAR04687 (EC 1.2.1.5), encoded by ALDH3B1 or ALDH3A1 or ALDH3B2 or ALDH1A3. PMID 17379813, 18621017. KEGG R02537; MetaNetX MNXR95742. Closed in the default model.
- 2 H+ + H2O2 + 2 iodide -> 2 H2O + iodine in the cytosol. MAR06988 (EC 1.11.1.8), encoded by TPO. KEGG R02810; MetaNetX MNXR104857.
- 3-iodo-L-tyrosine + iodine -> 3,5-diiodo-L-tyrosine + H+ + iodide in the cytosol. MAR08543 (EC 1.11.1.8), encoded by TPO. MetaNetX MNXR100792.
- iodine + tyrosine -> 3-iodo-L-tyrosine + H+ + iodide in the cytosol. MAR08544 (EC 1.11.1.8), encoded by TPO. MetaNetX MNXR100795.
- 2 2-carboxy-2,3-dihydro-5,6-dihydroxyindole + O2 -> 2 H2O + 2 L-dopachrome in the cytosol. MAR08533 (EC 1.14.18.1), encoded by TYR. MetaNetX MNXR97753. Closed in the default model.
- H+ + L-dopachrome -> CO2 + 5,6-dihydroxyindole in the cytosol. MAR09733, no gene assigned. KEGG R03674; MetaNetX MNXR108330. Closed in the default model.
- O2 + 2 5,6-dihydroxyindole -> 2 H2O + 2 indole-5,6-quinone in the cytosol. MAR09734 (EC 1.14.18.1), encoded by TYR. Rhea 33516, 33515; KEGG R04884; MetaNetX MNXR109190. Closed in the default model.
- 5,6-dihydroxyindole-2-carboxylate + O2 + indole-5,6-quinone -> H2O + eumelanin in the cytosol. MAR08540, no gene assigned. MetaNetX MNXR104987. Closed in the default model.
- H+ + L-dopachrome + NADH -> 2-carboxy-2,3-dihydro-5,6-dihydroxyindole + NAD+ in the cytosol. RE3198C, no gene assigned. PMID 11744399. MetaNetX MNXR103828. Closed in the default model.
- H+ + L-dopachrome -> CO2 + dopaminochrome in the cytosol. L-Dopachrome Decarboxylation, no gene assigned. PMID 23683503. Closed in the default model.
- 2,3-Dihydro-1H-Indole-5,6-Dione <-> dopaminochrome in the cytosol. 2, 3-Dihydro-1H-Indole-5, 6-Dione Tautomerization, no gene assigned.
- 2 dopaminochrome + O2 -> 2 H2O + 2 indole-5,6-quinone in the cytosol. Tyrosinase: 5, 6-Dihydroxyindole Oxygen Oxidoreductase (EC 1.14.18.1), encoded by TYR. PMID 24548101. Closed in the default model.
- leukoaminochrome + O2 -> H2O2 + 2,3-Dihydro-1H-Indole-5,6-Dione in the cytosol. Leukoaminochrome Autoxidation, no gene assigned. PMID 22966478. Closed in the default model.
- H+ + NADPH + 2,3-Dihydro-1H-Indole-5,6-Dione -> leukoaminochrome + NADP+ in the cytosol. Dt-Diaphorase: NADP Quinone Oxireductase, encoded by NQO1. PMID 22966478.
- H+ + NADH + 2,3-Dihydro-1H-Indole-5,6-Dione -> leukoaminochrome + NAD+ in the cytosol. Dt-Diaphorase: NAD Quinone Oxireductase, encoded by NQO1. PMID 22966478.
- GSH + 2,3-Dihydro-1H-Indole-5,6-Dione -> 4-S-Glutathionyl-5,6-Dihydroxyindoline in the cytosol. 2, 3-Dihydro-1H-Indole-5, 6-Dione Glutathione Conjugation (EC 2.5.1.18), encoded by GSTM2. PMID 24548101. Closed in the default model.